phosphate acquisition in an organism or community that the file does not name
Subsystem of MAG9 (Sahak212/metabolic_models), a genome-scale metabolic model of an organism or community that the file does not name. It holds 5 reactions and 1 gene.

reaction | equation | compartment | EC | gene rule | PMID
NADP+ 2'-phosphohydrolase | H2O + NADP -> Phosphate + NAD | cytosol | 3.1.3.2 | contig_201_pilon_pilon_976749_975607 | -
Riboflavin-5-phosphate phosphohydrolase (acid optimum) | H2O + FMN -> Phosphate + Riboflavin | cytosol | 3.1.3.2 | contig_201_pilon_pilon_976749_975607 | -
Glycerone phosphate phosphohydrolase (alkaline optimum) | H2O + Glycerone-phosphate -> Phosphate + Glycerone | cytosol | 3.1.3.2 | contig_201_pilon_pilon_976749_975607 | -
thiamin monophosphate phosphohydrolase | H2O + Thiamine phosphate -> Phosphate + Thiamin | cytosol | 3.1.3.2 | contig_201_pilon_pilon_976749_975607 | -
4-Nitrophenyl phosphate phosphohydrolase | H2O + 4-Nitrophenyl phosphate -> Phosphate + PNP | cytosol | 3.1.3.2 | contig_201_pilon_pilon_976749_975607 | -